Heme synthesis in Brachybacterium paraconglomeratum LC44
Subsystem of AGORA 1.03 Brachybacterium paraconglomeratum LC44, a genome-scale metabolic model of Brachybacterium paraconglomeratum LC44. It holds 10 reactions and 10 genes.

- L-Glutamate 1-semialdehyde <=> 5-Amino-4-oxopentanoate in the cytosol. glutamate-1-semialdehyde aminotransferase (EC 5.4.3.8), encoded by g.23654.CDS.572.
- 2 5-Amino-4-oxopentanoate => 2 H2O + H+ + Porphobilinogen in the cytosol. Porphobilinogen Synthase (EC 4.2.1.24), encoded by g.23654.CDS.238.
- H2O + 4 Porphobilinogen => Hydroxymethylbilane + 4 Ammonium in the cytosol. Hydroxymethylbilane Synthase (EC 2.5.1.61, 4.3.1.8), encoded by g.23654.CDS.45.
- Hydroxymethylbilane => H2O + Uroporphyrinogen III in the cytosol. Uroporphyrinogen-Iii Synthase (EC 4.2.1.75), encoded by g.23654.CDS.387 or g.23654.CDS.1453.
- 4 H+ + Uroporphyrinogen III => 4 CO2 + Coproporphyrinogen III in the cytosol. Uroporphyrinogen Decarboxylase (Uroporphyrinogen Iii) (EC 4.1.1.37), encoded by g.23654.CDS.565.
- Coproporphyrinogen III + 2 H+ + O2 => 2 CO2 + 2 H2O + Protoporphyrinogen IX in the cytosol. Coproporphyrinogen Oxidase (O2 Required) (EC 1.3.3.3), encoded by g.23654.CDS.2298.
- 3 O2 + 2 Protoporphyrinogen IX => 6 H2O + 2 Protoporphyrin in the cytosol. protoporphyrin hydrolase, encoded by g.23654.CDS.765.
- Fe2+ + Protoporphyrin => 2 H+ + Protoheme in the cytosol. Ferrochelatase, Cytosol, encoded by g.23654.CDS.163.
- Farnesyl diphosphate + H2O + Protoheme => Heme O + Diphosphate in the cytosol. Heme O synthase (EC 2.5.1.-), encoded by g.23654.CDS.2592.
- UroporphyrinogenI + 4 H+ => 4 CO2 + Coproporphyrinogen I in the cytosol. uroporphyrinogen decarboxylase (uroporphyrinogen I), encoded by g.23654.CDS.565.